Path2Models BMID000000141167: Reactions with no subsystem (part 3 of 5)
Organism: Thermobifida fusca (strain YX)
815 reactions and 469 genes.

reaction | equation | compartment | EC | gene rule | PMID
MNXR11020_i | cholesterol + dioxygen ⇌ hydrogen peroxide + cholest-5-en-3-one | intracellular | 1.1.3.6 | MetaCyc_GI42_2355_MONOMER | -
MNXR22310_i | cholest-4-en-3-one ⇌ cholest-5-en-3-one | intracellular | 5.3.3.1 | MetaCyc_GI42_2355_MONOMER | -
R09996 | dioxygen + dinitrogen ⇌ 2 nitric oxide | intracellular | - | - | -
MNXR63083_i | 3 H(+) + a reduced c-type cytochrome + nitric oxide ⇌ ferricytochrome c + hydroxylamine | intracellular | 1.7.2.- | - | -
MNXR61472_i | H2O + 2 ferricytochrome c + trimethylamine ⇌ 2 H(+) + 2 a reduced c-type cytochrome + trimethylamine N-oxide | intracellular | 1.7.2.3 | MetaCyc_GI42_347_MONOMER | -
MNXR61976_i | H2O + 2 ferricytochrome c + hydroxylamine ⇌ 5 H(+) + nitrite + 2 a reduced c-type cytochrome | intracellular | 1.7.2.- | - | -
MNXR63084_i | a reduced c-type cytochrome + an oxidized cytochrome c554 ⇌ a reduced cytochrome c554 + ferricytochrome c | intracellular | - | - | -
MNXR62554_i | H2O + 2 ferricytochrome c + dinitrogen ⇌ 2 H(+) + 2 a reduced c-type cytochrome + dinitrogen oxide | intracellular | 1.7.2.4 | - | -
MNXR62050_i | H2O + 2 ferricytochrome c + dinitrogen oxide ⇌ 2 H(+) + 2 a reduced c-type cytochrome + 2 nitric oxide | intracellular | 1.7.2.5 | - | -
MNXR61914_i | 2 H2O + 4 ferricytochrome c ⇌ 4 a reduced c-type cytochrome + dioxygen | intracellular | 1.9.3.1 | MetaCyc_GI42_654_MONOMER or MetaCyc_GI42_1040_MONOMER or MetaCyc_GI42_899_MONOMER or MetaCyc_GI42_1034_MONOMER or MetaCyc_GI42_1699_MONOMER | -
MNXR61471_i | 7 H(+) + nitrite + 6 a reduced c-type cytochrome ⇌ NH4(+) + 2 H2O + 6 ferricytochrome c | intracellular | 1.7.2.2 | MetaCyc_GI42_1892_MONOMER | -
MNXR62051_i | H2O + nitric oxide + ferricytochrome c ⇌ 2 H(+) + nitrite + a reduced c-type cytochrome | intracellular | 1.7.2.1 | MetaCyc_GI42_1892_MONOMER | -
MNXR62049_i | nitrite + ferricytochrome ⇌ nitrate + ferrocytochrome | intracellular | 1.9.6.1 | - | -
MNXR24220_i | 7 H(+) + nitrite + 6 a reduced cytochrome c552 ⇌ 6 an oxidized cytochrome c552 + NH4(+) + 2 H2O | intracellular | 1.7.2.2 | - | -
MNXR63351_i | 2 H(+) + H2O + dioxygen + 4-Imidazolone-5-propanoate ⇌ NH4(+) + formate + 4-oxoglutaramate | intracellular | - | - | -
glycinamide ribonucleotide transformylase | H(+) + N(2)-formyl-N(1)-(5-phospho-D-ribosyl)glycinamide(2-) + ADP + phosphate ⇌ ATP + formate + N(1)-(5-phospho-D-ribosyl)glycinamide(1-) | intracellular | 2.1.2.- | - | -
Formyl-L-methionyl peptide amidohydrolase | H2O + formyl-L-methionyl peptide ⇌ H(+) + formate + methionyl peptide | intracellular | 3.5.1.88 | MetaCyc_GI42_1730_MONOMER or MetaCyc_GI42_2461_MONOMER | -
MNXR37029_i | H2O + N-formylkynurenine ⇌ 3 H(+) + L-kynurenine zwitterion + formate | intracellular | 3.5.1.9 | MetaCyc_GI42_581_MONOMER | -
R09094 | H(+) + formate ⇌ CO(2) + H2 | intracellular | - | MetaCyc_GI42_1741_MONOMER | -
MNXR64034_i | a cis-delta11-C30:1-[acp] + a malonyl-[acp] ⇌ a cis-delta13-3-oxo-C32:1-[acp] + CO(2) + holo-[acyl-carrier protein] | intracellular | 2.3.1.41 | MetaCyc_GI42_1979_MONOMER or MetaCyc_GI42_1981_MONOMER | -
MNXR64047_i | a cis-delta13-C32:1-[acp] + a malonyl-[acp] ⇌ a cis-delta15-3-oxo-C34:1-[acp] + CO(2) + holo-[acyl-carrier protein] | intracellular | 2.3.1.41 | MetaCyc_GI42_1979_MONOMER or MetaCyc_GI42_1981_MONOMER | -
MNXR64038_i | a cis-docos-3-enoyl-[acp] + a malonyl-[acp] ⇌ a cis-delta5-3-oxo-C24:1-[acp] + CO(2) + holo-[acyl-carrier protein] | intracellular | 2.3.1.41 | MetaCyc_GI42_1979_MONOMER or MetaCyc_GI42_1981_MONOMER | -
MNXR61508_i | CO(2) + a 3-oxoacyl-[acp] + holo-[acyl-carrier protein] ⇌ a malonyl-[acp] + acyl-[acyl-carrier protein] | intracellular | 2.3.1.41 | MetaCyc_GI42_1237_MONOMER or MetaCyc_GI42_1979_MONOMER or MetaCyc_GI42_1981_MONOMER | -
MNXR19386_i | CoA + CO(2) + an acetoacetyl-[acp] ⇌ acetyl-CoA(4-) + a malonyl-[acp] | intracellular | 2.3.1.180 | MetaCyc_GI42_1238_MONOMER or MetaCyc_GI42_1248_MONOMER | -
MNXR37931_i | a cis-Δ3-decenoyl-[acp] + a malonyl-[acp] ⇌ a 3-oxo-cis-Δ5-dodecenoyl-[acp] + CO(2) + holo-[acyl-carrier protein] | intracellular | - | MetaCyc_GI42_1238_MONOMER or MetaCyc_GI42_1248_MONOMER | -
MNXR37887_i | H2O + a palmitoyl-[acp] ⇌ H(+) + palmitate + holo-[acyl-carrier protein] | intracellular | 3.1.2.14 | - | -
MNXR63775_i | H2O + a stearoyl-[acp] ⇌ H(+) + stearate + holo-[acyl-carrier protein] | intracellular | 3.1.2.14 | - | -
MNXR37884_i | CO(2) + a 3-oxo-myristoyl-[acp] + holo-[acyl-carrier protein] ⇌ a dodecanoyl-[acp] + a malonyl-[acp] | intracellular | 2.3.1.41 | MetaCyc_GI42_1979_MONOMER or MetaCyc_GI42_1981_MONOMER or MetaCyc_GI42_2268_MONOMER | -
RXN3O-1803 | a palmitoyl-[acp] + a malonyl-[acp] ⇌ a 3-oxo-stearoyl-[acp] + CO(2) + holo-[acyl-carrier protein] | intracellular | - | MetaCyc_GI42_1979_MONOMER or MetaCyc_GI42_1981_MONOMER or MetaCyc_GI42_2268_MONOMER | -
MNXR36837_i | CO(2) + a 3-oxoacyl-[acp] + holo-[acyl-carrier protein] ⇌ a 2,3,4-saturated fatty acyl-[acp] + a malonyl-[acp] | intracellular | 2.3.1.41 | MetaCyc_GI42_1238_MONOMER or MetaCyc_GI42_1248_MONOMER or MetaCyc_GI42_1979_MONOMER or MetaCyc_GI42_1981_MONOMER or MetaCyc_GI42_2268_MONOMER | -
MNXR20330_i | H(+) + NADH(2-) + a trans-2-enoyl-[acyl-carrier protein] ⇌ a 2,3,4-saturated fatty acyl-[acp] + NAD(+) | intracellular | 1.3.1.9 | MetaCyc_GI42_1846_MONOMER | -
MNXR20331_i | H(+) + a trans-2-enoyl-[acyl-carrier protein] + NADPH ⇌ NADP(+) + a 2,3,4-saturated fatty acyl-[acp] | intracellular | 1.3.1.10 | MetaCyc_GI42_2268_MONOMER | -
MNXR23861_i | H(+) + NADPH + an acetoacetyl-[acp] ⇌ NADP(+) + a (R)-3-hydroxybutanoyl-[acp] | intracellular | 1.1.1.100 | MetaCyc_GI42_1243_MONOMER or MetaCyc_GI42_1686_MONOMER or MetaCyc_GI42_1847_MONOMER or MetaCyc_GI42_2268_MONOMER | -
MNXR20006_i | H2O + a crotonyl-[acp] ⇌ a (R)-3-hydroxybutanoyl-[acp] | intracellular | 4.2.1.59 | MetaCyc_GI42_2268_MONOMER | -
RXN-14014 | (4S)-4-hydroxy-2,3,4,5-tetrahydro-(2S)-dipicolinate + NADPH + H(+) ⇌ (S)-2,3,4,5-tetrahydrodipicolinate(2-) + NADP(+) + H2O | intracellular | - | MetaCyc_GI42_802_MONOMER | -
RXN3O-5293 | a stearoyl-[acp] + NADP(+) ⇌ a trans-octadec-2-enoyl-[acp] + NADPH + H(+) | intracellular | - | MetaCyc_GI42_2268_MONOMER | -
MNXR23934_i | H(+) + NADH(2-) + a trans-octadec-2-enoyl-[acp] ⇌ a stearoyl-[acp] + NAD(+) | intracellular | 1.3.1.9 | - | -
RXN3O-5304 | a stearoyl-[acp] + CoA ⇌ stearoyl-CoA(4-) + holo-[acyl-carrier protein] | intracellular | - | MetaCyc_GI42_2268_MONOMER | -
MNXR37479_i | intracellular S0 + holo-[acyl-carrier protein] ⇌ a perthiol + intracellular S0 | intracellular | - | - | -
MNXR47463_i | CO(2) + an acetoacetyl-[acp] + holo-[acyl-carrier protein] ⇌ acetyl-[acyl-carrier protein] + a malonyl-[acp] | intracellular | 2.3.1.41 | MetaCyc_GI42_1237_MONOMER or MetaCyc_GI42_1238_MONOMER or MetaCyc_GI42_1248_MONOMER or MetaCyc_GI42_2268_MONOMER | -
MNXR62017_i | H(+) + holo-[acyl-carrier protein] + malonyl-CoA ⇌ CoA + a malonyl-[acp] | intracellular | 2.3.1.39 | MetaCyc_GI42_1978_MONOMER or MetaCyc_GI42_2268_MONOMER | -
MNXR37790_i | a 3-oxo-petroslinoyl-[acp] + CO(2) + holo-[acyl-carrier protein] ⇌ a Δ4-hexadecenoyl-[acp] + a malonyl-[acp] | intracellular | - | - | -
MNXR62388_i | a 3-oxo-glutaryl-[acp] methyl ester + CoA + CO(2) ⇌ a malonyl-[acp] + malonyl-CoA methyl ester | intracellular | 2.3.1.180 | - | -
MNXR37881_i | CO(2) + a 3-oxo-octanoyl-[acp] + holo-[acyl-carrier protein] ⇌ a malonyl-[acp] + a hexanoyl-[acp] | intracellular | 2.3.1.41 | MetaCyc_GI42_1979_MONOMER or MetaCyc_GI42_1981_MONOMER | -
MNXR23949_i | H(+) + NADH(2-) + a trans hex-2-enoyl-[acp] ⇌ a hexanoyl-[acp] + NAD(+) | intracellular | 1.3.1.9 | - | -
MNXR23866_i | H(+) + NADPH + a trans hex-2-enoyl-[acp] ⇌ NADP(+) + a hexanoyl-[acp] | intracellular | 1.3.1.39 | - | -
MNXR63793_i | H(+) + a hexanoyl-[acp] + malonyl-CoA ⇌ CoA + CO(2) + a 3-oxo-octanoyl-[acp] | intracellular | 2.3.1.41 | MetaCyc_GI42_1237_MONOMER or MetaCyc_GI42_1979_MONOMER or MetaCyc_GI42_1981_MONOMER or MetaCyc_GI42_2268_MONOMER | -
MNXR23868_i | H(+) + NADPH + a 3-oxo-octanoyl-[acp] ⇌ a (R)-3-hydroxyoctanoyl-[acp] + NADP(+) | intracellular | 1.1.1.100 | MetaCyc_GI42_1243_MONOMER | -
MNXR20007_i | H2O + a trans oct-2-enoyl-[acp] ⇌ a (R)-3-hydroxyoctanoyl-[acp] | intracellular | 4.2.1.59 | - | -
MNXR23883_i | H(+) + NADPH + a trans hexadecenoyl-[acp] ⇌ a palmitoyl-[acp] + NADP(+) | intracellular | 1.3.1.39 | MetaCyc_GI42_2268_MONOMER | -
MNXR62742_i | H(+) + NADPH + a 3-oxo-docosapentaenoyl [acp] ⇌ NADP(+) + 3R-hydroxy-docosapentaenoyl [acp] | intracellular | 1.1.1.100 | MetaCyc_GI42_1686_MONOMER or MetaCyc_GI42_1847_MONOMER or MetaCyc_GI42_2268_MONOMER | -
MNXR19616_i | H(+) + NADPH + a 3-oxoacyl-[acp] ⇌ NADP(+) + a (3R)-3-hydroxyacyl-[acyl-carrier protein] | intracellular | 1.1.1.100 | MetaCyc_GI42_1243_MONOMER or MetaCyc_GI42_1686_MONOMER or MetaCyc_GI42_1847_MONOMER or MetaCyc_GI42_2268_MONOMER | -
MNXR19611_i | H2O + a trans-2-enoyl-[acyl-carrier protein] ⇌ a (3R)-3-hydroxyacyl-[acyl-carrier protein] | intracellular | 4.2.1.59 | MetaCyc_GI42_2268_MONOMER | -
MNXR23876_i | H(+) + NADPH + a trans dodec-2-enoyl-[acp] ⇌ NADP(+) + a dodecanoyl-[acp] | intracellular | 1.3.1.39 | - | -
MNXR23952_i | H(+) + NADH(2-) + a trans dodec-2-enoyl-[acp] ⇌ a dodecanoyl-[acp] + NAD(+) | intracellular | 1.3.1.9 | - | -
MNXR63796_i | H(+) + a dodecanoyl-[acp] + malonyl-CoA ⇌ CoA + CO(2) + a 3-oxo-myristoyl-[acp] | intracellular | 2.3.1.41 | MetaCyc_GI42_1237_MONOMER or MetaCyc_GI42_1979_MONOMER or MetaCyc_GI42_1981_MONOMER or MetaCyc_GI42_2268_MONOMER | -
MNXR23878_i | H(+) + NADPH + a 3-oxo-myristoyl-[acp] ⇌ NADP(+) + an (3R)-3-hydroxymyristoyl-[acp] | intracellular | 1.1.1.100 | MetaCyc_GI42_1243_MONOMER | -
MNXR23879_i | H2O + a trans tetradec-2-enoyl-[acp] ⇌ an (3R)-3-hydroxymyristoyl-[acp] | intracellular | 4.2.1.59 | MetaCyc_GI42_2268_MONOMER | -
MNXR23869_i | H(+) + NADPH + a trans oct-2-enoyl-[acp] ⇌ NADP(+) + an octanoyl-[acp] | intracellular | 1.3.1.39 | - | -
MNXR63794_i | H(+) + an octanoyl-[acp] + malonyl-CoA ⇌ CoA + CO(2) + a 3-oxo-decanoyl-[acp] | intracellular | 2.3.1.41 | MetaCyc_GI42_1237_MONOMER or MetaCyc_GI42_1979_MONOMER or MetaCyc_GI42_1981_MONOMER or MetaCyc_GI42_2268_MONOMER | -
MNXR23871_i | H(+) + NADPH + a 3-oxo-decanoyl-[acp] ⇌ NADP(+) + an (R)-3-hydroxydecanoyl-[acp] | intracellular | 1.1.1.100 | MetaCyc_GI42_1243_MONOMER | -
MNXR20342_i | H2O + a trans-Δ2-decenoyl-[acp] ⇌ an (R)-3-hydroxydecanoyl-[acp] | intracellular | 4.2.1.59 | MetaCyc_GI42_2268_MONOMER | -
MNXR23872_i | H(+) + NADPH + a trans-Δ2-decenoyl-[acp] ⇌ NADP(+) + a decanoyl-[acp] | intracellular | 1.3.1.39 | - | -
MNXR23862_i | H(+) + NADPH + a crotonyl-[acp] ⇌ NADP(+) + a butyryl-[acp] | intracellular | 1.3.1.39 | MetaCyc_GI42_2268_MONOMER | -
MNXR22342_i | H(+) + NADPH + 3-[(3aS,4S,7aS)-7a-methyl-1,5-dioxo-octahydro-1H-inden-4-yl]propanoyl-CoA ⇌ 5-hydroxy-3-[(3aS,4S,5R,7aS)-7a-methyl-1,5-dioxo-octahydro-1H-inden-4-yl]propanoyl-CoA + NADP(+) | intracellular | 1.1.1.145 | - | -
MNXR62680_i | AH2 + (2E)-3-[(3aS,4S,5R,7aS)-5-hydroxy-7a-methyl-1-oxo-octahydro-1H-inden-4-yl]prop-2-enoyl-CoA ⇌ 5-hydroxy-3-[(3aS,4S,5R,7aS)-7a-methyl-1,5-dioxo-octahydro-1H-inden-4-yl]propanoyl-CoA + an oxidized electron acceptor | intracellular | 1.3.99.- | MetaCyc_GI42_2330_MONOMER | -
MNXR63289_i | H(+) + 2-acetyllactate + an oxidized electron acceptor ⇌ CO(2) + butane-2,3-dione + AH2 | intracellular | - | - | -
MNXR62455_i | AH2 + 3-(cyclohexa-1,3-dien-1-yl)-2-oxopropanoate ⇌ an oxidized electron acceptor + 3-[(1S)-cyclohex-3-en-1-yl)]-2-oxopropanoate | intracellular | - | - | -
MNXR62454_i | AH2 + prephenate ⇌ dehydroprephenate + an oxidized electron acceptor | intracellular | - | - | -
MNXR21674_i | H(+) + dehydroprephenate ⇌ CO(2) + H2O + 3-(cyclohexa-1,3-dien-1-yl)-2-oxopropanoate | intracellular | - | - | -
MNXR62608_i | CO(2) + phosphoenolpyruvate + IDP ⇌ ITP(3-) + oxaloacetate | intracellular | 4.1.1.32 | MetaCyc_GI42_87_MONOMER | -
MNXR52452_i | a menaquinol + oxaloacetate ⇌ a menaquinone + (S)-malate | intracellular | 1.1.5.4 | - | -
MNXR52433_i | H2O + trimethylamine + a menaquinone ⇌ H(+) + a menaquinol + trimethylamine N-oxide | intracellular | 1.7.2.3 | MetaCyc_GI42_347_MONOMER | -
MNXR63934_i | protoporphyrinogen(2-) + 3 a menaquinone ⇌ 3 a menaquinol + Protoporphyrin | intracellular | 1.3.5.3 | - | -
MNXR52112_i | succinate(2-) + a menaquinone ⇌ a menaquinol + fumarate(2-) | intracellular | 1.3.5.4 | MetaCyc_GI42_2925_MONOMER | -
MNXR22505_i | L-canavanine + fumarate(2-) ⇌ canavaninosuccinate | intracellular | 4.3.2.1 | MetaCyc_GI42_2059_MONOMER | -
MNXR20784_i | H(+) + canavaninosuccinate + diphosphate(3-) + AMP ⇌ O-ureidohomoserine + ATP + L-aspartate(1-) | intracellular | 6.3.4.5 | MetaCyc_GI42_2060_MONOMER | -
MNXR20228_i | oxaloacetate + a [citrate-lyase] (acetyl form) ⇌ a [citrate-lyase] (citryl form) | intracellular | 4.1.3.34 | MetaCyc_GI42_1327_MONOMER or MetaCyc_GI42_348_MONOMER or MetaCyc_GI42_1299_MONOMER | -
MNXR20229_i | citrate + a [citrate-lyase] (acetyl form) ⇌ a [citrate-lyase] (citryl form) + acetate | intracellular | 2.8.3.10 | MetaCyc_GI42_1327_MONOMER | -
MNXR20224_i | acetate + ATP + a [citrate-lyase] (thiol form) ⇌ diphosphate(3-) + AMP + a [citrate-lyase] (acetyl form) | intracellular | 6.2.1.22 | - | -
MNXR19391_i | S-acetylphosphopantotheine(2-) + a [citrate-lyase] (thiol form) ⇌ D-pantetheine 4'-phosphate + a [citrate-lyase] (acetyl form) | intracellular | 2.3.1.49 | - | -
MNXR20227_i | 6 H2O + a [citrate-lyase] (acetyl form) ⇌ 6 acetate + a [citrate-lyase] (thiol form) | intracellular | 3.1.2.16 | - | -
O3-Acetyl-L-serine acetate-lyase (adding hydrogen sulfide) | 2 H(+) + acetate + L-selenocysteine zwitterion ⇌ H(+) + O-acetyl-L-serine zwitterion + hydrogen selenide | intracellular | 2.5.1.47 | MetaCyc_GI42_2395_MONOMER | -
O-acetyl-L-homoserine:methanethiol 3-amino-3-carboxypropyltransferase | H(+) + acetate + L-methionine zwitterion ⇌ methanethiol + O-acetyl-L-homoserine zwitterion | intracellular | 2.5.1.49, 4.2.99.10 | MetaCyc_GI42_2861_MONOMER | -
RXN-14007 | 1-methylthio-xylulose 5-phosphate: C6H11O7PS + 2 H(+) ⇌ 1-deoxy-D-xylulose 5-phosphate(2-) + methanethiol | intracellular | - | - | -
R07464 | 4-methyl-5-(2-phosphonatooxyethyl)thiazole(2-) ⇌ C15815 + 1-deoxy-D-xylulose 5-phosphate(2-) + L-tyrosine zwitterion | intracellular | - | TFU_RS05205 | -
R07465 | 2-iminoacetate + C15815 + L-tyrosine zwitterion ⇌ 4-methyl-5-(2-phosphonatooxyethyl)thiazole(2-) | intracellular | - | TFU_RS05205 | -
MNXR24802_i | 2-iminoacetate + 1-deoxy-D-xylulose 5-phosphate(2-) + a thiocarboxy-adenylated-[ThiS-Protein] ⇌ a ThiS sulfur-carrier protein + 2 H2O + (R,Z)- 2-(2-carboxy-4-methylthiazol-5(2H)-ylidene)ethyl phosphate | intracellular | 2.8.1.10 | MetaCyc_GI42_1060_MONOMER | -
MNXR24017_i | diphosphate(3-) + a carboxy-adenylated-[ThiS sulfur-carrier protein] ⇌ a ThiS sulfur-carrier protein + ATP | intracellular | 2.7.7.73 | - | -
MNXR62641_i | 2 H(+) + 2-Methyl-4-amino-5-hydroxymethylpyrimidine diphosphate + (R,Z)- 2-(2-carboxy-4-methylthiazol-5(2H)-ylidene)ethyl phosphate ⇌ diphosphate(3-) + CO(2) + thiamine(1+) monophosphate(2-) | intracellular | 2.5.1.3 | MetaCyc_GI42_1064_MONOMER | -
MNXR63992_i | 8 CoA + 8 CO(2) + octaketide ⇌ a polyketide synthase containing an [acp] domain + 8 malonyl-CoA | intracellular | 2.3.1.- | - | -
MNXR63875_i | a biotinylated [BCCP dimer] + malonyl-CoA ⇌ a carboxylated-biotinylated [BCCP dimer] + acetyl-CoA(4-) | intracellular | 6.4.1.2 | - | -
MNXR20687_i | acetoacetate + L-3-aminobutanoyl-CoA(3-) ⇌ acetyl-CoA(4-) + (5S)-5-amino-3-oxohexanoic acid zwitterion | intracellular | - | - | -
MNXR62627_i | CoA + 3-oxohexanoyl-CoA ⇌ acetyl-CoA(4-) + butanoyl-CoA | intracellular | 2.3.1.16 | MetaCyc_GI42_892_MONOMER or MetaCyc_GI42_1292_MONOMER or MetaCyc_GI42_1907_MONOMER | -
MNXR22325_i | CoA + 3,22-dioxochol-4-en-24-oyl-CoA ⇌ acetyl-CoA(4-) + 3-oxo-23,24-bisnorchol-4-en-22-oyl-CoA | intracellular | 2.3.1.16 | MetaCyc_GI42_892_MONOMER or MetaCyc_GI42_1292_MONOMER or MetaCyc_GI42_1907_MONOMER | -
MNXR62678_i | 3-oxo-23,24-bisnorchol-4-en-22-oyl-CoA + an oxidized electron acceptor ⇌ 3-oxo-23,24-bisnorchol-4,17(20)-dien-22-oyl-CoA + AH2 | intracellular | 1.3.99.- | - | -
MNXR22339_i | 3-oxo-23,24-bisnorchol-4,17(20)-dien-22-oyl-CoA + H2O ⇌ 3-oxo-23,24-bisnorchol-4-en-17-ol-22-oyl-CoA | intracellular | 4.2.1.- | - | -
MNXR62679_i | androstenedione + propanoyl-CoA ⇌ 3-oxo-23,24-bisnorchol-4-en-17-ol-22-oyl-CoA | intracellular | 2.3.1.- | MetaCyc_GI42_1492_MONOMER | -
AMP,sulfite:acceptor oxidoreductase (adenosine-5'-phosphosulfate-forming) | 2 H(+) + AMP + HSO(3)(-) + an oxidized electron acceptor ⇌ AH2 + adenosine 5'-phosphosulfate | intracellular | 1.8.99.2 | MetaCyc_GI42_1893_MONOMER | -
MNXR62673_i | 3-oxochol-4-en-24-oyl-CoA + an oxidized electron acceptor ⇌ 3-oxochol-4,22-dien-24-oyl-CoA + AH2 | intracellular | 1.3.99.- | - | -
MNXR22323_i | 3-oxochol-4,22-dien-24-oyl-CoA + H2O ⇌ 22-hydroxy-3-oxochol-4-en-24-oyl-CoA | intracellular | 4.2.1.- | - | -
MNXR22324_i | H(+) + NADH(2-) + 3,22-dioxochol-4-en-24-oyl-CoA ⇌ NAD(+) + 22-hydroxy-3-oxochol-4-en-24-oyl-CoA | intracellular | 1.1.1.35 | MetaCyc_GI42_1908_MONOMER or MetaCyc_GI42_2426_MONOMER | -
acyl-[acyl-carrier-protein]:NAD+ oxidoreductase | H(+) + NADH(2-) + a trans-2-enoyl-[acyl-carrier protein] ⇌ NAD(+) + acyl-[acyl-carrier protein] | intracellular | 1.3.1.9 | MetaCyc_GI42_1846_MONOMER | -
MNXR62429_i | H(+) + NADH(2-) + acetoacetyl-CoA ⇌ (S)-3-hydroxybutanoyl-CoA(4-) + NAD(+) | intracellular | 1.1.1.35 | MetaCyc_GI42_1908_MONOMER or MetaCyc_GI42_2426_MONOMER | -
MNXR61444_i | H(+) + NADH(2-) + 3-oxo-fatty acyl-CoA(4-) ⇌ a (3S)-3-hydroxyacyl-CoA + NAD(+) | intracellular | 1.1.1.211, 1.1.1.35 | MetaCyc_GI42_1908_MONOMER or MetaCyc_GI42_2426_MONOMER | -
MNXR20333_i | H2O + a trans-2-enoyl-CoA ⇌ a (3S)-3-hydroxyacyl-CoA | intracellular | 4.2.1.17, 4.2.1.74 | MetaCyc_GI42_1552_MONOMER or MetaCyc_GI42_71_MONOMER or MetaCyc_GI42_283_MONOMER or MetaCyc_GI42_512_MONOMER or MetaCyc_GI42_603_MONOMER or MetaCyc_GI42_1273_MONOMER or MetaCyc_GI42_1294_MONOMER or MetaCyc_GI42_1882_MONOMER | -
MNXR20609_i | a (3R)-3-hydroxyacyl-CoA ⇌ a (3S)-3-hydroxyacyl-CoA | intracellular | 5.1.2.3 | MetaCyc_GI42_1908_MONOMER | -
MNXR22320_i | H(+) + NADH(2-) + 3,24-dioxocholest-4-en-26-oyl-CoA ⇌ NAD(+) + 24-hydroxy-3-oxocholest-4-en-26-oyl-CoA | intracellular | 1.1.1.35 | MetaCyc_GI42_1908_MONOMER or MetaCyc_GI42_2426_MONOMER | -
MNXR22319_i | H2O + 3-oxocholest-4,24-dien-26-oyl-CoA ⇌ 24-hydroxy-3-oxocholest-4-en-26-oyl-CoA | intracellular | 4.2.1.- | - | -
MNXR21665_i | H(+) + NADH(2-) + 5-chloro-5-deoxy-D-ribono-γ-lactone ⇌ 5-chloro-5-deoxy-D-ribose + NAD(+) | intracellular | - | MetaCyc_GI42_1474_MONOMER | -
MNXR21668_i | 5-chloro-5-deoxy-D-ribose + phosphate ⇌ 5-chloro-5-deoxyribose 1-phosphate + H2O | intracellular | 3.1.3.- | - | -
MNXR21667_i | 5'-chloro-5'-deoxyadenosine + phosphate ⇌ 5-chloro-5-deoxyribose 1-phosphate + adenine | intracellular | 2.4.2.1 | MetaCyc_GI42_2262_MONOMER | -
MNXR21687_i | 5'-deoxy-5'-fluoroadenosine + phosphate ⇌ 5-fluoro-5-deoxy-D-ribose-1-phosphate + adenine | intracellular | 2.4.2.1 | MetaCyc_GI42_2262_MONOMER | -
MNXR21688_i | 5-fluoro-5-deoxy-D-ribose-1-phosphate ⇌ 5-fluoro-5-deoxy-d-ribulose-1-phosphate | intracellular | 5.3.1.- | - | -
MNXR21689_i | fluoroacetaldehyde + glycerone phosphate ⇌ 5-fluoro-5-deoxy-d-ribulose-1-phosphate | intracellular | - | - | -
MNXR20082_i | H2O + adenosine ⇌ adenine + aldehydo-D-ribose | intracellular | 3.2.2.7 | MetaCyc_GI42_2613_MONOMER | -
MNXR24172_i | H2O + guanosine ⇌ aldehydo-D-ribose + guanine | intracellular | 3.2.2.1 | - | -
MNXR6175_i | H2O + uridine ⇌ uracil + aldehydo-D-ribose | intracellular | 3.2.2.3 | - | -
MNXR5507_i | H2O + cytidine ⇌ aldehydo-D-ribose + cytosine | intracellular | 3.2.2.- | - | -
MNXR24255_i | beta-D-ribose ⇌ aldehydo-D-ribose | intracellular | - | - | -
MNXR62118_i | H(+) + ADP + D-ribose 5-phosphate ⇌ aldehydo-D-ribose + ATP | intracellular | 2.7.1.15 | MetaCyc_GI42_266_MONOMER | -
MNXR24137_i | uracil + an AP(apurinic or apyrimidinic) site created by glycosylic bond cleavage ⇌ a DNA with uracil | intracellular | 3.2.2.27 | MetaCyc_GI42_1350_MONOMER | -
MNXR37719_i | 5,6,7,8-tetrahydrobiopterin + NAD(+) ⇌ H(+) + NADH(2-) + 7,8-dihydrobiopterin | intracellular | 1.5.1.- | - | -
MNXR37718_i | 4a-hydroxytetrahydrobiopterin ⇌ H2O + 7,8-dihydrobiopterin | intracellular | 4.2.1.96 | MetaCyc_GI42_1555_MONOMER | -
MNXR22348_i | NADH(2-) + H2O ⇌ (6S)-6beta-hydroxy-1,4,5,6-tetrahydronicotinamide adenine dinucleotide | intracellular | - | - | -
MNXR22349_i | NADH(2-) + H2O ⇌ (6R)-6beta-hydroxy-1,4,5,6-tetrahydronicotinamide adenine dinucleotide | intracellular | - | - | -
MNXR61624_i | CoA + 4-methyl-2-oxopentanoate + NAD(+) ⇌ NADH(2-) + CO(2) + isovaleryl-CoA | intracellular | 1.2.1.- | MetaCyc_GI42_1012_MONOMER | -
R03758 | 2 H(+) + L-2-amino-3-oxobutanoate ⇌ ammonioacetone + CO(2) | intracellular | 1.1.1.103 | - | -
MNXR61480_i | CO(2) + 2 reduced ferredoxin + succinyl-CoA ⇌ CoA + 2 oxidized ferredoxin + 2-oxoglutarate | intracellular | 1.2.7.3 | MetaCyc_GI42_2710_MONOMER or MetaCyc_GI42_2711_MONOMER | -
MNXR19607_i | 2 H(+) + a [2-oxoglutarate dehydrogenase E2 protein] N6-lipoyl-L-lysine + 2-oxoglutarate ⇌ a [2-oxoglutarate dehydrogenase E2 protein] N6-S-succinyldihydrolipoyl-L-lysine + CO(2) | intracellular | 1.2.4.2 | MetaCyc_GI42_579_MONOMER | -
MNXR63852_i | H(+) + a [2-oxoglutarate dehydrogenase E2 protein] N6-dihydrolipoyl-L-lysine + succinyl-CoA ⇌ CoA + a [2-oxoglutarate dehydrogenase E2 protein] N6-S-succinyldihydrolipoyl-L-lysine | intracellular | 2.3.1.61 | MetaCyc_GI42_1011_MONOMER | -
MNXR62031_i | H(+) + (S)-methylmalonyl-CoA ⇌ CO(2) + propanoyl-CoA | intracellular | 4.1.1.41 | MetaCyc_GI42_1234_MONOMER or MetaCyc_GI42_1538_MONOMER or MetaCyc_GI42_2584_MONOMER | -
MNXR63862_i | H(+) + (R)-methylmalonyl-CoA ⇌ CO(2) + propanoyl-CoA | intracellular | 4.1.1.41 | MetaCyc_GI42_1234_MONOMER or MetaCyc_GI42_1538_MONOMER or MetaCyc_GI42_2584_MONOMER | -
MNXR62625_i | CoA + β-ketovaleryl-CoA ⇌ acetyl-CoA(4-) + propanoyl-CoA | intracellular | 2.3.1.9 | MetaCyc_GI42_260_MONOMER or MetaCyc_GI42_447_MONOMER or MetaCyc_GI42_1528_MONOMER or MetaCyc_GI42_2421_MONOMER | -
MNXR62028_i | CoA + 2-methylacetoacetyl-CoA(4-) ⇌ acetyl-CoA(4-) + propanoyl-CoA | intracellular | 2.3.1.9 | MetaCyc_GI42_260_MONOMER or MetaCyc_GI42_447_MONOMER or MetaCyc_GI42_1528_MONOMER or MetaCyc_GI42_2421_MONOMER | -
MNXR62675_i | H(+) + NADH(2-) + propanoyl-CoA ⇌ CoA + NAD(+) + propanal | intracellular | 1.2.1.- | - | -
MNXR26379_i | 2 H(+) + NADH(2-) + urate ⇌ 9H-xanthine + H2O + NAD(+) | intracellular | 1.17.1.4 | - | -
Dihydrolipoamide:NAD+ oxidoreductase | H(+) + NADH(2-) + lipoamide ⇌ (R)-dihydrolipoamide + NAD(+) | intracellular | 1.8.1.4 | MetaCyc_GI42_1012_MONOMER | -
MNXR22918_i | H(+) + NADH(2-) + an [apo BCAA dehydrogenase E2 protein] N6-lipoyl-L-lysine ⇌ an [apo BCAA dehydrogenase E2 protein] N6-dihydrolipoyl-L-lysine + NAD(+) | intracellular | 1.8.1.4 | MetaCyc_GI42_187_MONOMER or MetaCyc_GI42_1012_MONOMER | -
MNXR19382_i | isobutyryl-CoA + an [apo BCAA dehydrogenase E2 protein] N6-dihydrolipoyl-L-lysine ⇌ an [apo BCAA dehydrogenase E2 protein] N6-S-[2-methylpropanoyl]dihydrolipoyl-L-lysine + CoA | intracellular | 2.3.1.168 | MetaCyc_GI42_187_MONOMER | -
MNXR61463_i | H(+) + 3-methyl-2-oxobutanoate + an [apo BCAA dehydrogenase E2 protein] N6-lipoyl-L-lysine ⇌ an [apo BCAA dehydrogenase E2 protein] N6-S-[2-methylpropanoyl]dihydrolipoyl-L-lysine + CO(2) | intracellular | 1.2.4.4 | MetaCyc_GI42_187_MONOMER | -
MNXR24112_i | H(+) + pyruvate + a [pyruvate dehydrogenase E2 protein] N6-lipoyl-L-lysine ⇌ CO(2) + a [pyruvate dehydrogenase E2 protein] N6-S-acetyldihydrolipoyl-L-lysine | intracellular | 1.2.4.1 | MetaCyc_GI42_186_MONOMER or MetaCyc_GI42_3088_MONOMER | -
MNXR62612_i | Thiamine diphosphate + a [pyruvate dehydrogenase E2 protein] N6-S-acetyldihydrolipoyl-L-lysine ⇌ a [pyruvate dehydrogenase E2 protein] N6-lipoyl-L-lysine + 2-Hydroxyethyl-ThPP | intracellular | - | MetaCyc_GI42_186_MONOMER or MetaCyc_GI42_3088_MONOMER | -
2-Acetolactate pyruvate-lyase (carboxylating) | pyruvate + 2-Hydroxyethyl-ThPP ⇌ H(+) + 2-acetyllactate + Thiamine diphosphate | intracellular | 2.2.1.6 | TFU_RS02765 or TFU_RS03050 or ilvN | -
MNXR57101_i | H(+) + AMP + Thiamine diphosphate ⇌ ATP + thiamine(1+) | intracellular | 2.7.6.2 | - | -
MNXR5047_i | H2O + thiamine(1+) monophosphate(2-) ⇌ thiamine(1+) + phosphate | intracellular | 3.1.3.2 | MetaCyc_GI42_1958_MONOMER | -
MNXR55224_i | H(+) + 1,4-dihydroxy-2-naphthoate + all-trans-Octaprenyl diphosphate ⇌ diphosphate(3-) + CO(2) + 2-demethylmenaquinol-8 | intracellular | 2.5.1.74 | MetaCyc_GI42_804_MONOMER | -
MNXR710_i | H(+) + S-adenosyl-L-homocysteine + menaquinol-8 ⇌ S-adenosyl-L-methionine + 2-demethylmenaquinol-8 | intracellular | 2.1.1.163 | MetaCyc_GI42_2733_MONOMER | -
MNXR37815_i | H(+) + S-adenosyl-L-homocysteine + cobalt-precorrin-3 ⇌ S-adenosyl-L-methionine + cobalt-precorrin-2 | intracellular | 2.1.1.151 | - | -
R02961 | H(+) + DNA-6-Methyl-Amino-Purines + S-adenosyl-L-homocysteine ⇌ DNA-Adenines + S-adenosyl-L-methionine | intracellular | 2.1.1.72 | MetaCyc_GI42_2445_MONOMER | -
MNXR61481_i | H(+) + S-adenosyl-L-homocysteine + a DNA-N4-methylcytosine ⇌ DNA-Cytosines + S-adenosyl-L-methionine | intracellular | 2.1.1.113 | MetaCyc_GI42_2445_MONOMER | -
S-Adenosyl-L-methionine:unsaturated-phospholipid methyltransferase (cyclizing) | H(+) + S-adenosyl-L-homocysteine + a phospholipid cyclopropane fatty acid ⇌ a phospholipid olefinic fatty acid + S-adenosyl-L-methionine | intracellular | 2.1.1.79 | MetaCyc_GI42_2175_MONOMER | -
MNXR49698_i | S-adenosyl-L-homocysteine + a methylated methyl acceptor ⇌ S-adenosyl-L-methionine + a demethylated methyl acceptor | intracellular | 2.1.1.- | - | -
MNXR49860_i | H(+) + S-adenosyl-L-homocysteine + 5'-deoxyadenosine + L-methionine zwitterion + an unsulfurated sulfur acceptor + 2-methylthio-N-6-isopentyl adenosine-37 tRNA ⇌ 2 S-adenosyl-L-methionine + N-6-isopentyl adenosine-37 tRNA + S-sulfanyl-[acceptor] | intracellular | 2.8.1.- | MetaCyc_GI42_827_MONOMER | -
MNXR49618_i | an L-cysteine desulfurase + S-sulfanyl-[acceptor] ⇌ an [L-cysteine desulfurase]-S-sulfanyl-L-cysteine + a sulfur acceptor | intracellular | - | MetaCyc_GI42_1988_MONOMER | -
MNXR22265_i | AMP + an L-cysteine desulfurase + a thiocarboxy-adenylated-[ThiS-Protein] ⇌ an [L-cysteine desulfurase]-S-sulfanyl-L-cysteine + a carboxy-adenylated-[ThiS sulfur-carrier protein] | intracellular | - | - | -
MNXR22178_i | a carboxy-adenylated small subunit of molybdopterin synthase + an [L-cysteine desulfurase]-S-sulfanyl-L-cysteine ⇌ a thiocarboxylated small subunit of molybdopterin synthase + AMP + an L-cysteine desulfurase | intracellular | 2.8.1.11 | - | -
MNXR63500_i | 2 a small subunit of molybdopterin synthase + molybdopterin(3-) ⇌ 2 a thiocarboxylated small subunit of molybdopterin synthase + precursor Z + H2O | intracellular | 2.8.1.12 | MetaCyc_GI42_549_MONOMER | -
MNXR9544_i | diphosphate(3-) + precursor Z ⇌ GTP | intracellular | 4.1.99.18 | MetaCyc_GI42_1357_MONOMER | -
MNXR24160_i | L-cysteine zwitterion + an L-cysteine desulfurase ⇌ L-alanine zwitterion + an [L-cysteine desulfurase]-S-sulfanyl-L-cysteine | intracellular | 2.8.1.7 | MetaCyc_GI42_1988_MONOMER | -
MNXR62633_i | H(+) + L-cysteine zwitterion + a sulfur acceptor ⇌ L-alanine zwitterion + S-sulfanyl-[acceptor] | intracellular | 2.8.1.7 | MetaCyc_GI42_1988_MONOMER | -
MNXR49832_i | L-cysteine zwitterion + a [ThiI sulfur-carrier protein]-L-cysteine ⇌ a [ThiI sulfur-carrier protein]-S-sulfanylcysteine + L-alanine zwitterion | intracellular | 2.8.1.7 | MetaCyc_GI42_1988_MONOMER | -
MNXR24016_i | a ThiI sulfur-carrier protein + AMP + a thiocarboxy-adenylated-[ThiS-Protein] ⇌ a [ThiI sulfur-carrier protein]-S-sulfanylcysteine + a carboxy-adenylated-[ThiS sulfur-carrier protein] | intracellular | - | - | -
MNXR63742_i | H(+) + S-adenosyl-L-homocysteine + tacrolimus (anhydrous) ⇌ 31-O-desmethylFK-506 + S-adenosyl-L-methionine | intracellular | - | MetaCyc_GI42_780_MONOMER | -
MNXR57541_i | H(+) + S-adenosyl-L-homocysteine + N1-methylguanine9 in tRNA ⇌ guanine9 in tRNA + S-adenosyl-L-methionine | intracellular | 2.1.1.221 | MetaCyc_GI42_681_MONOMER | -
MNXR57540_i | H(+) + S-adenosyl-L-homocysteine + N1-methylguanine37 in tRNA ⇌ guanine37 in tRNA + S-adenosyl-L-methionine | intracellular | 2.1.1.228 | MetaCyc_GI42_681_MONOMER | -
MNXR57544_i | H(+) + S-adenosyl-L-homocysteine + an N1-methyladenine58 in tRNA ⇌ S-adenosyl-L-methionine + an adenine58 in tRNA | intracellular | 2.1.1.220 | MetaCyc_GI42_1814_MONOMER | -
MNXR57578_i | 2 H(+) + 2-iminoacetate + 5'-deoxyadenosine + L-methionine zwitterion + 4-methylphenol + an oxidized electron acceptor ⇌ S-adenosyl-L-methionine + AH2 + L-tyrosine zwitterion | intracellular | 4.1.99.19 | - | -
MNXR62671_i | AH2 + 3-oxocholest-4,24-dien-26-oyl-CoA ⇌ 3-oxocholest-4-en-26-oyl-CoA + an oxidized electron acceptor | intracellular | 1.3.99.- | - | -
MNXR62670_i | 2 H(+) + 3-oxocholest-4-en-26-oate + CoA + ATP ⇌ diphosphate(3-) + AMP + 3-oxocholest-4-en-26-oyl-CoA | intracellular | 6.2.1.3 | MetaCyc_GI42_772_MONOMER or MetaCyc_GI42_1049_MONOMER or MetaCyc_GI42_1554_MONOMER or MetaCyc_GI42_1737_MONOMER or MetaCyc_GI42_2003_MONOMER or MetaCyc_GI42_2173_MONOMER | -
MNXR63849_i | H(+) + diphosphate(3-) + CMP-N-acetyl-beta-neuraminate ⇌ CTP(3-) + N-acetylneuraminate | intracellular | 2.7.7.43 | MetaCyc_GI42_10_MONOMER | -
MNXR62044_i | H2O + N-acetyl-alpha-D-mannosamine + phosphoenolpyruvate ⇌ phosphate + N-acetylneuraminate | intracellular | 2.5.1.56 | MetaCyc_GI42_11_MONOMER | -
MNXR24363_i | H2O + dCTP(3-) + an oxidized flavodoxin ⇌ a reduced flavodoxin + CTP(3-) | intracellular | - | - | -
MNXR24364_i | H2O + an oxidized flavodoxin + dUTP(3-) ⇌ UTP (3-) + a reduced flavodoxin | intracellular | - | - | -